L_lactis_NZ9000 (DriesClose/Validation-PaRMMoSaHN): NADH to cytochrome bo oxidase electron transfer I
Organism: an organism or community that the file does not name
13 reactions and 4 genes.

1. quinone reductase (rxn05747_c0), EC 7.1.1.2, 1.6.5.3
   H+ + NADH + Menaquinone 7 => NAD + mql7  (cytosol)
   Genes: KDHFCO_00385 or KDHFCO_01890

2. NADH:ubiquinone oxidoreductase (rxn06108_c0), EC 7.1.1.2, 1.6.5.3
   H+ + NADH + Q => NAD + QH2  (cytosol)
   Genes: KDHFCO_01890 or KDHFCO_09010 or KDHFCO_09015

3. NADH dehydrogenase (ubiquinone-8 & 3 protons) (periplasm) (rxn08972_c0), EC 7.1.1.2, 1.6.5.3
   5 H+ [cytosol] + NADH [cytosol] + Ubiquinone-8 [cytosol] <=> NAD [cytosol] + 4 H+ [extracellular space] + Ubiquinol-8 [cytosol]
   Genes: KDHFCO_01890

4. dihydronicotinamide adenine dinucleotide-coenzyme Q reductase (rxn08975_c0), EC 7.1.1.2, 1.6.5.3
   H+ + NADH + Ubiquinone-8 => NAD + Ubiquinol-8  (cytosol)
   Genes: KDHFCO_01890

5. Complex I dehydrogenase (rxn09523_c0), EC 7.1.1.2, 1.6.5.3
   H+ + NADH + Ubiquinone-6 => NAD + Ubiquinol-6  (cytosol)
   Genes: KDHFCO_01890

6. NADH dehydrogenase (menaquinone-7 & 4 protons) (rxn13727_c0), EC 7.1.1.2, 1.6.5.3
   5 H+ [cytosol] + NADH [cytosol] + Menaquinone 7 [cytosol] => NAD [cytosol] + 4 H+ [extracellular space] + mql7 [cytosol]
   Genes: KDHFCO_01890

7. NADH dehydrogenase (methylmenaquinone-7 & 4 protons) (rxn13729_c0), EC 7.1.1.2, 1.6.5.3
   5 H+ [cytosol] + NADH [cytosol] + methylmenaquinone 7 [cytosol] <=> NAD [cytosol] + 4 H+ [extracellular space] + methymenaquinol 7 [cytosol]
   Genes: KDHFCO_01890

8. NADH dehydrogenase (menaquinone-8 & 0 protons) (rxn08971_c0), EC 7.1.1.2, 1.6.5.3
   H+ + NADH + Menaquinone 8 => NAD + Menaquinol 8  (cytosol)
   Genes: KDHFCO_01890

9. NADH dehydrogenase (menaquinone-8 & 3 protons) (periplasm) (rxn08973_c0), EC 7.1.1.2, 1.6.5.3
   NAD [cytosol] + 3 H+ [extracellular space] + Menaquinol 8 [cytosol] => 4 H+ [cytosol] + NADH [cytosol] + Menaquinone 8 [cytosol]
   Genes: KDHFCO_01890

10. NADH dehydrogenase (menaquinone-8 & 2 protons) (rxn10123_c0), EC 7.1.1.2, 1.6.5.3
   3 H+ [cytosol] + NADH [cytosol] + Menaquinone 8 [cytosol] => NAD [cytosol] + 2 H+ [extracellular space] + Menaquinol 8 [cytosol]
   Genes: KDHFCO_01890

11. NADH dehydrogenase (demethylmenaquinone-8 & 3 protons) (periplasm) (rxn08974_c0), EC 7.1.1.2, 1.6.5.3
   NAD [cytosol] + 3 H+ [extracellular space] + 2-Demethylmenaquinol 8 [cytosol] => 4 H+ [cytosol] + NADH [cytosol] + 2-Demethylmenaquinone 8 [cytosol]
   Genes: KDHFCO_01890

12. quinone reductase (rxn08976_c0), EC 7.1.1.2, 1.6.5.3
   H+ + NADH + 2-Demethylmenaquinone 8 => NAD + 2-Demethylmenaquinol 8  (cytosol)
   Genes: KDHFCO_00385 or KDHFCO_01890

13. NADH dehydrogenase (demethylmenaquinone-8 & 2.8 protons) (rxn10124_c0), EC 7.1.1.2, 1.6.5.3
   3.8 H+ [cytosol] + NADH [cytosol] + 2-Demethylmenaquinone 8 [cytosol] => NAD [cytosol] + 2.8 H+ [extracellular space] + 2-Demethylmenaquinol 8 [cytosol]
   Genes: KDHFCO_01890

Genes: KDHFCO_00385, KDHFCO_01890, KDHFCO_09010, KDHFCO_09015